Pyrimidine catabolism in Escherichia coli
Subsystem of Escherichia coli str. K-12 substr. MG1655 (cgj-tang/MAMBO_MCMC_run), a genome-scale metabolic model of Escherichia coli. It holds 3 reactions and 3 genes.
The model file names no subsystems; reactions are grouped by the subsystem or pathway that their identifiers have in BiGG, VMH, KEGG or MetaCyc, so a group may be only a fragment of its pathway.

1. dihydrouracil dehydrogenase (NADP), EC 1.3.1.2
   5,6-dihydrouracil + Nicotinamide adenine dinucleotide phosphate <-> proton + Nicotinamide adenine dinucleotide phosphate - reduced + uracil  (cytosol)
   Genes: 0000000.0.peg.2229 [g375]

2. dihydrothymin dehydrogenase (NADP), EC 1.3.1.2
   5,6-dihydrothymine + Nicotinamide adenine dinucleotide phosphate <-> proton + Nicotinamide adenine dinucleotide phosphate - reduced + Thymine  (cytosol)
   Genes: 0000000.0.peg.2229 [g375]

3. 5-Methylcytosine aminohydrolase, EC 3.5.4.1
   5-Methylcytosine + Water + proton -> Ammonium + Thymine  (cytosol)
   Genes: 0000000.0.peg.331 [g275] or 0000000.0.peg.344 [g276]

Genes: 0000000.0.peg.2229, 0000000.0.peg.331, 0000000.0.peg.344